Published model iAI549: Folate Metabolism
Organism: an organism that the file does not name
5 reactions and 5 genes.
The model file names no subsystems; reactions are grouped by the subsystem or pathway that their identifiers have in BiGG, VMH, KEGG or MetaCyc, so a group may be only a fragment of its pathway.

reaction | equation | compartment | EC | gene rule | PMID
dihydrofolate reductase | 7 8 Dihydrofolate + NADP+ <=> Folate + Nicotinamide adenine dinucleotide phosphate reduced | cytosol | - | 214 | -
2 amino 4 hydroxy 6 hydroxymethyldihydropteridine diphosphokinase | 2 Amino 4 hydroxy 6 hydroxymethyl 7 8 dihydropteridine + ATP => 2 Amino 4 hydroxy 6 hydroxymethyl 7 8 dihydropteridine diphosphate + AMP + H | cytosol | - | 402 | -
methylenetetrahydrofolate dehydrogenase NADP | 5 10 Methylenetetrahydrofolate + NADP+ <=> 5 10 Methenyltetrahydrofolate + Nicotinamide adenine dinucleotide phosphate reduced | cytosol | 1.5.1.5 | 173 or 175 | -
methenyltetrahydrofolate cyclohydrolase | H2O + 5 10 Methenyltetrahydrofolate <=> 10 Formyltetrahydrofolate + H | cytosol | 1.5.1.15, 3.5.4.9 | 173 or 175 | -
formyltetrahydrofolate deformylase | 10 Formyltetrahydrofolate + H2O => Formate + H + 5 6 7 8 Tetrahydrofolate | cytosol | 3.5.1.10 | 329 | -

Genes: 214, 329, 402, 173, 175